Geobacter (QCSB/FEM_GEM): Nucleotide Metabolism
Organism: Geobacter sulfurreducens PCA
3 reactions and 3 genes.
The model file names no subsystems; reactions are grouped by the subsystem or pathway that their identifiers have in BiGG, VMH, KEGG or MetaCyc, so a group may be only a fragment of its pathway.

reaction | equation | compartment | EC | gene rule | PMID
ADK2: adenylate kinase (Inorganic triphosphate) | AMP + Inorganic triphosphate <=> ADP + Diphosphate | cytosol | 2.7.4.3 | GSU2836 | -
DHORD6: orotate reductase | (S)-Dihydroorotate + NAD+ <=> H+ + NADH + Orotate | cytosol | - | DHORD6 | -
CTPS1: CTP synthase (NH3) | ATP + UTP + Ammonium => 2 H+ + ADP + Phosphate + CTP | cytosol | 6.3.4.2 | GSU1895 | -

Genes: GSU2836, DHORD6, GSU1895